ModelinRefCondition_fgam (SystemsBioinformatics/cbmpy): Tyrosine, Tryptophan, and Phenylalanine Metabolism
Organism: an organism or community that the file does not name
19 reactions.
The model file names no subsystems; reactions are grouped by the subsystem or pathway that their identifiers have in BiGG, VMH, KEGG or MetaCyc, so a group may be only a fragment of its pathway.

- 2-Oxoglutarate + L-Tyrosine ⇌ 3-(4-Hydroxyphenyl)pyruvate + L-Glutamate in the cytosol. tyrosine transaminase (EC 2.6.1.1, 2.6.1.5, 2.6.1.57), no gene assigned.
- 2-Oxoglutarate + L-Phenylalanine ⇌ L-Glutamate + Phenylpyruvate in the cytosol. phenylalanine transaminase (EC 2.6.1.1, 2.6.1.5, 2.6.1.57), no gene assigned.
- ATP + Shikimate → ADP + H+ + Shikimate 5-phosphate in the cytosol. shikimate kinase (EC 2.7.1.71), no gene assigned.
- 5-O-(1-Carboxyvinyl)-3-phosphoshikimate → Phosphate + chorismate in the cytosol. chorismate synthase (EC 4.2.3.5), no gene assigned.
- L-Glutamine + chorismate → H+ + L-Glutamate + Pyruvate + Anthranilate in the cytosol. anthranilate synthase (EC 4.1.3.27), no gene assigned.
- 5-Phospho-alpha-D-ribose 1-diphosphate + Anthranilate → Diphosphate + N-(5-Phospho-D-ribosyl)anthranilate in the cytosol. anthranilate phosphoribosyltransferase (EC 2.4.2.18), no gene assigned.
- N-(5-Phospho-D-ribosyl)anthranilate → 1-(2-Carboxyphenylamino)-1-deoxy-D-ribulose 5-phosphate in the cytosol. phosphoribosylanthranilate isomerase (irreversible) (EC 5.3.1.24), no gene assigned.
- H+ + 1-(2-Carboxyphenylamino)-1-deoxy-D-ribulose 5-phosphate → CO2 + H2O + C'-(3-Indolyl)-glycerol 3-phosphate in the cytosol. indole-3-glycerol-phosphate synthase (EC 4.1.1.48), no gene assigned.
- C'-(3-Indolyl)-glycerol 3-phosphate → Glyceraldehyde 3-phosphate + Indole in the cytosol. Tryptophan synthase (indoleglycerol phosphate) (EC 4.1.2.8, 4.2.1.20), no gene assigned.
- Indole + L-Serine ⇌ L-Tryptophan + H2O in the cytosol. Tryptophan synthase (indole) (EC 4.2.1.122, 4.2.1.20), no gene assigned.
- L-Serine + C'-(3-Indolyl)-glycerol 3-phosphate → H2O + Glyceraldehyde 3-phosphate + L-Tryptophan in the cytosol. tryptophan synthase (indoleglycerol phosphate) (EC 4.2.1.20), no gene assigned.
- chorismate → Prephenate in the cytosol. chorismate mutase (EC 5.4.99.5), no gene assigned.
- H+ + Prephenate → CO2 + H2O + Phenylpyruvate in the cytosol. prephenate dehydratase (EC 4.2.1.51, 4.2.1.91), no gene assigned.
- Nicotinamide adenine dinucleotide + Prephenate → Nicotinamide adenine dinucleotide - reduced + 3-(4-Hydroxyphenyl)pyruvate + CO2 in the cytosol. prephenate dehydrogenase (EC 1.3.1.12), no gene assigned.
- H2O + Indole-3-acetamide → Ammonium + Indole-3-acetate in the cytosol. amidase (EC 3.5.1.4), no gene assigned.
- H2O + 2-Phenylacetamide → Ammonium + Phenylacetic acid in the cytosol. amidase (EC 3.5.1.11, 3.5.1.4), no gene assigned.
- H2O + D-Erythrose 4-phosphate + Phosphoenolpyruvate → Phosphate + 2-Dehydro-3-deoxy-D-arabino-heptonate 7-phosphate in the cytosol. 3-deoxy-D-arabino-heptulosonate 7-phosphate synthetase (EC 2.5.1.54), no gene assigned.
- 2-Dehydro-3-deoxy-D-arabino-heptonate 7-phosphate → Phosphate + 3-Dehydroquinate in the cytosol. 3-dehydroquinate synthase (EC 4.2.3.4), no gene assigned.
- 3-Dehydroquinate → H2O + 3-Dehydroshikimate in the cytosol. 3-dehydroquinate dehydratase, irreversible (EC 4.2.1.10), no gene assigned.